1292.160 (emmamglass/Bacterial_Pathogens_GENRE_Database): D-Arginine and D-ornithine metabolism
Organism: Staphylococcus warneri
5 reactions and 3 genes.
The model file names no subsystems; reactions are grouped by the subsystem or pathway that their identifiers have in BiGG, VMH, KEGG or MetaCyc, so a group may be only a fragment of its pathway.
Gene identifiers with a prefix, such as swa:A284_05030, appear to be sequence matches in KEGG and can belong to other species.

1. D-Arginine:2-oxoglutarate aminotransferase (rxn06281_c), EC 2.6.1.21
   D-Arginine + 2-Oxo acid <=> 2-Oxo-5-guanidinopentanoate + D-Amino acid  (cytosol)
   Genes: swa:A284_05030

2. D-Ornithine:2-oxoglutarate aminotransferase (rxn06168_c), EC 2.6.1.21
   D-Ornithine + 2-Oxo acid <=> 2-Oxo-5-aminovalerate + D-Amino acid  (cytosol)
   Genes: swa:A284_05030

3. D-Threo-2,4-Diaminopentanoate:Nadp+ Oxidoreductase(Deaminating) (rxn02931_c), EC 1.4.1.12
   2,4-Diaminopentanoate + H2O + NADP <=> 2-Amino-4-oxopentanoate + NADPH + NH3 + H+  (cytosol)
   Genes: mdu:MDUV_00200

4. D-threo-2,4-diaminopentanoate:NAD+ oxidoreductase (deaminating) (rxn02930_c), EC 1.4.1.12
   H2O + NAD + 2,4-Diaminopentanoate <=> NADH + NH3 + H+ + 2-Amino-4-oxopentanoate  (cytosol)
   Genes: mdu:MDUV_00200

5. Ornithine Racemase (rxn00472_c), EC 5.1.1.10, 5.1.1.12, 5.1.1.9
   Ornithine <=> D-Ornithine  (cytosol)
   Genes: sdo:SD1155_00620